One subsystem of mko_3212model (xinlia/BuildGEM), a genome-scale metabolic model of Methylomonas koyamae: 9 reactions.
The model file names no subsystems; reactions are grouped by the subsystem or pathway that their identifiers have in BiGG, VMH, KEGG or MetaCyc, so a group may be only a fragment of its pathway.

reaction | equation | compartment | EC | gene rule | PMID
Adenosylhomocysteinase | S-Adenosyl-L-homocysteine + H2O -> Adenosine + L-Homocysteine | cytosol | 3.3.1.1 | - | -
5 methyltetrahydropteroyltriglutamate homocysteine S methyltransferase | 5 Methyltetrahydropteroyltri L glutamate C25H36N8O12 + L-Homocysteine -> Tetrahydropteroyltri L glutamate C24H34N8O12 + L-Methionine | cytosol | 2.1.1.14 | - | -
Methionine adenosyltransferase | ATP C10H12N5O13P3 + H2O + L-Methionine -> S-Adenosyl-L-methionine + Phosphate + Diphosphate | cytosol | 2.5.1.6 | - | -
Methionine synthase | 5-Methyltetrahydrofolate + L-Homocysteine -> H+ + L-Methionine + 5,6,7,8-Tetrahydrofolate | cytosol | 2.1.1.13 | - | -
Homoserine O trans acetylase | Acetyl-CoA + L-Homoserine -> O Acetyl L homoserine C6H11NO4 + Coenzyme A | cytosol | 2.3.1.31 | - | -
Acireductone dioxygenase | 1,2-Dihydroxy-5-(methylthio)pent-1-en-3-one + O2 -> Carbon monoxide + 3-methylthiopropionate + Formate + H+ | cytosol | 1.13.11.53 | - | -
S-adenosylhomocysteine nucleosidase | S-Adenosyl-L-homocysteine + H2O -> S-Ribosyl-L-homocysteine + Adenine | cytosol | 3.2.2.9 | - | -
Homoserine O-succinyltransferase | L-Homoserine + Succinyl-CoA -> Coenzyme A + O-Succinyl-L-homoserine | cytosol | 2.3.1.46 | - | -
O succinylhomoserine lyase  H2S | Hydrogen sulfide + O-Succinyl-L-homoserine -> L-Homocysteine + Succinate | cytosol | 2.5.1.-, 2.5.1.48 | - | -

Subsystem: Methionine Metabolism